One subsystem of Path2Models BMID000000141361, a genome-scale metabolic model of Escherichia fergusonii (strain ATCC 35469 / DSM 13698 / CDC 0568-73): 8 reactions and 6 genes.
The model assigns no subsystems; reactions are grouped by the KEGG pathway of their KEGG reaction, so a group may be only a fragment of its pathway. Arrows are two-way because the pipeline did not curate directions.

reaction | equation | compartment | EC | gene rule | PMID
Phenylacetaldehyde:NAD+ oxidoreductase | H2O + phenylacetaldehyde + NAD(+) <-> 2 H(+) + NADH(2-) + phenylacetate | intracellular | 1.2.1.39, 1.2.1.5 | EFER_1612 or MetaCyc_GJJM_1601_MONOMER | -
2-phenylacetamide amidohydrolase | H(+) + H2O + 2-phenylacetamide <-> H(+) + NH4(+) + phenylacetate | intracellular | 3.5.1.4 | EFER_0794 | -
R05551 | H2O + acrylamide <-> acrylate + NH4(+) | intracellular | 3.5.1.4, 3.5.1.49 | EFER_0794 or MetaCyc_GJJM_4232_MONOMER or MetaCyc_GJJM_789_MONOMER | -
Acrylonitrile aminohydrolase | H(+) + 2 H2O + acrylonitrile <-> H(+) + acrylate + NH4(+) | intracellular | 3.5.5.1, 3.5.5.5, 3.5.5.7 | - | -
acrylamide hydro-lyase | H2O + acrylonitrile <-> acrylamide | intracellular | 4.2.1.66, 4.2.1.84 | - | -
4-Maleylacetoacetate cis-trans-isomerase | 4-maleylacetoacetate <-> 4-fumarylacetoacetate(2-) | intracellular | 5.2.1.2 | - | -
4-fumarylacetoacetate fumarylhydrolase | H2O + 4-fumarylacetoacetate(2-) <-> H(+) + acetoacetate + fumarate(2-) | intracellular | 3.7.1.2 | MetaCyc_GJJM_3676_MONOMER | -
Homogentisate:oxygen 1,2-oxidoreductase (decyclizing) | H(+) + 4-maleylacetoacetate <-> homogentisate + dioxygen | intracellular | 1.13.11.5 | - | -

Genes: EFER_1612, MetaCyc_GJJM_1601_MONOMER, EFER_0794, MetaCyc_GJJM_4232_MONOMER, MetaCyc_GJJM_789_MONOMER, MetaCyc_GJJM_3676_MONOMER

Subsystem: Styrene degradation